1343064.4 (emmamglass/PATHGENN): Selenocompound metabolism
Organism: Staphylococcus aureus subsp. aureus ST772-MRSA-V
7 reactions and 23 genes.
The model file names no subsystems; reactions are grouped by the subsystem or pathway that their identifiers have in BiGG, VMH, KEGG or MetaCyc, so a group may be only a fragment of its pathway.
Identifiers like rpa:RPA3954 are KEGG genes, often of other species, which seem to stand in for this genome's matching genes.

1. Hydrogen selenide:NADP+ oxidoreductase (rxn32752_c), EC 1.8.1.-, 1.8.1.9
   Selenite + 3 NADPH + 4 H+ ⇌ Selenide + 3 H2O + 3 NADP  (cytosol)
   Genes: rpa:RPA3954 or elm:ELI_0642 or tnr:Thena_0898 or sam:MW1368 or sphz:E3D81_00260 or fpf:DCC35_03125 or kyr:CVV65_01460 or sau:SA0719 or msal:DSM43276_02439 or myn:MyAD_13165

2. Selenide,Water Dikinase (rxn27531_c), EC 2.7.9.3
   H2O + ATP + Selenide ⇌ Selenophosphate + Phosphate + AMP + H+  (cytosol)
   Genes: thw:BMG03_15990

3. methaneselenol:NADP+ oxidoreductase (rxn16213_c), EC 1.8.1.9
   Methylselenic acid + 2 NADPH + 3 H+ ⇌ Methaneselenol + 2 H2O + 2 NADP  (cytosol)
   Genes: rpa:RPA3954 or elm:ELI_0642 or tnr:Thena_0898 or sam:MW1368 or sphz:E3D81_00260 or fpf:DCC35_03125 or kyr:CVV65_01460 or sau:SA0719 or msal:DSM43276_02439 or myn:MyAD_13165

4. ATP:selenate adenylyltransferase (rxn23129_c), EC 2.7.7.4
   Selenate + ATP ⇌ Adenylylselenate + PPi  (cytosol)
   Genes: aeh:Mlg_1260 or pcay:FRD00_13355 or bju:BJ6T_83700 or gur:Gura_3828 or pmob:HG718_01310 or aoz:HUE56_19560

5. O-phosphorylhomoserine phosphate-lyase (adding selenocysteine) (rxn31264_c), EC 2.5.1.48
   O-Phosphorylhomoserine + Selenocysteine ⇌ Phosphate + Selenocystathionine  (cytosol)
   Genes: saun:SAKOR_00356

6. Selenocystathionine L-homocysteine-lyase (deaminating) (rxn03379_c), EC 4.4.1.8
   Selenocystathionine + H2O ⇌ Selenohomocysteine + NH3 + Pyruvate  (cytosol)
   Genes: saun:SAKOR_00355 or fia:NA23_01565

7. 5-methyltetrahydropteroyltri-L-glutamate:L-selenohomocysteine Se-methyltransferase (rxn16206_c), EC 2.1.1.13, 2.1.1.14
   5-Methyltetrahydropteroyltri-L-glutamate + Selenohomocysteine ⇌ Tetrahydropteroyltri-L-glutamate + Selenomethionine  (cytosol)
   Genes: sam:MW0332 or sagr:SAIL_20510 or daa:AKL17_2636

Genes: rpa:RPA3954, elm:ELI_0642, tnr:Thena_0898, sam:MW1368, sphz:E3D81_00260, fpf:DCC35_03125, kyr:CVV65_01460, sau:SA0719, msal:DSM43276_02439, myn:MyAD_13165, aeh:Mlg_1260, pcay:FRD00_13355, bju:BJ6T_83700, gur:Gura_3828, pmob:HG718_01310, aoz:HUE56_19560, saun:SAKOR_00355, fia:NA23_01565, sam:MW0332, sagr:SAIL_20510, daa:AKL17_2636, saun:SAKOR_00356, thw:BMG03_15990